Methionine Metabolism in an organism or community that the file does not name
Subsystem of Pan_Lac_Representatives-bigg2-Ila (Chrats-Melkonian/mi_cheese), a genome-scale metabolic model of an organism or community that the file does not name. It holds 6 reactions and 5 genes.

1. Metb1 (rev) (METB1), EC 2.5.1.48
   L-Cysteine + O Acetyl L homoserine => Acetate + H+ + L-Cystathionine  (cytosol)
   Genes: OG2142_CHCC6086_00009

2. 5 methyltetrahydropteroyltriglutamate homocysteine S methyltransferase (MHPGLUT), EC 2.1.1.14
   L-Homocysteine + 5 Methyltetrahydropteroyltri L glutamate C25H36N8O12 => L-Methionine + Tetrahydropteroyltri L glutamate C24H34N8O12  (cytosol)
   Genes: OG400_CHCC11877_02368

3. Methionine g lyase (METGL), EC 4.4.1.11
   H2O + L-Methionine => Methanethiol + 2-Oxobutanoate + Ammonium  (cytosol)
   Genes: OG543_CHCC3370_01694

4. Methionine transaminase (ARAT), EC 2.6.1.5, 2.6.1.57
   L-Glutamate + 4-Methylthio-2-oxobutanoate <=> 2-Oxoglutarate + H+ + L-Methionine  (cytosol)
   Genes: OG531_CHCC12076_01973

5. O-succinylhomoserine lyase (L-cysteine) (SHSL1), EC 2.5.1.48
   O-Succinyl-L-homoserine + L-Cysteine => L-Cystathionine + Succinate + H+  (cytosol)
   Genes: OG2142_CHCC6086_00009

6. S-adenosylhomocysteine nucleosidase (AHCYSNS), EC 3.2.2.9
   H2O + S-Adenosyl-L-homocysteine => Adenine + S-Ribosyl-L-homocysteine  (cytosol)
   Genes: OG772_CHCC3053_05162

Genes: OG543_CHCC3370_01694, OG2142_CHCC6086_00009, OG400_CHCC11877_02368, OG531_CHCC12076_01973, OG772_CHCC3053_05162